ecModel_batch (SysBioChalmers/EnzymeConstrained_humanModels): Beta oxidation of even-chain fatty acids (peroxisomal)
Organism: Homo sapiens
47 reactions and 6 genes.
The model file names no subsystems; reactions are grouped by the subsystem or pathway that their identifiers have in BiGG, VMH, KEGG or MetaCyc, so a group may be only a fragment of its pathway.

1. (arm) (arm_HMR_3057)
   hexacosanoyl-CoA + O2 => pmet_HMR_3057  (peroxisome)
   Genes: ACOX3 or ACOX1

2. (No1) (HMR_3058No1)
   (2E)-hexacosenoyl-CoA [peroxisome] + H2O [peroxisome] + 1.52877e-07 prot_Q08426 [extracellular] => 3-hydroxyhexacosanoyl-CoA [peroxisome]
   Genes: EHHADH

3. (arm) (arm_HMR_3059)
   3-hydroxyhexacosanoyl-CoA + NAD+ => pmet_HMR_3059  (peroxisome)
   Genes: EHHADH or HSD17B4

4. (arm) (arm_HMR_3060)
   3-oxohexacosanoyl-CoA + CoA => pmet_HMR_3060  (peroxisome)
   Genes: ACAA1 or MYO5B

5. (arm) (arm_HMR_3062)
   O2 + tetracosanoyl-CoA => pmet_HMR_3062  (peroxisome)
   Genes: ACOX3 or ACOX1

6. (No1) (HMR_3063No1)
   (2E)-tetracosenoyl-CoA [peroxisome] + H2O [peroxisome] + 1.52877e-07 prot_Q08426 [extracellular] => 3-hydroxytetracosanoyl-CoA [peroxisome]
   Genes: EHHADH

7. (arm) (arm_HMR_3064)
   3-hydroxytetracosanoyl-CoA + NAD+ => pmet_HMR_3064  (peroxisome)
   Genes: EHHADH or HSD17B4

8. (arm) (arm_HMR_3065)
   3-oxotetracosanoyl-CoA + CoA => pmet_HMR_3065  (peroxisome)
   Genes: ACAA1 or MYO5B

9. (arm) (arm_HMR_3066)
   docosanoyl-CoA + O2 => pmet_HMR_3066  (peroxisome)
   Genes: ACOX3 or ACOX1

10. (No1) (HMR_3067No1)
   (2E)-docosenoyl-CoA [peroxisome] + H2O [peroxisome] + 1.52877e-07 prot_Q08426 [extracellular] => 3-hydroxydocosanoyl-CoA [peroxisome]
   Genes: EHHADH

11. (arm) (arm_HMR_3068)
   3-hydroxydocosanoyl-CoA + NAD+ => pmet_HMR_3068  (peroxisome)
   Genes: EHHADH or HSD17B4

12. (arm) (arm_HMR_3069)
   3-oxodocosanoyl-CoA + CoA => pmet_HMR_3069  (peroxisome)
   Genes: ACAA1 or MYO5B

13. (arm) (arm_HMR_3070)
   eicosanoyl-CoA + O2 => pmet_HMR_3070  (peroxisome)
   Genes: ACOX3 or ACOX1

14. (No1) (HMR_3071No1)
   (2E)-eicosenoyl-CoA [peroxisome] + H2O [peroxisome] + 1.52877e-07 prot_Q08426 [extracellular] => 3-hydroxyeicosanoyl-CoA [peroxisome]
   Genes: EHHADH

15. (arm) (arm_HMR_3072)
   3-hydroxyeicosanoyl-CoA + NAD+ => pmet_HMR_3072  (peroxisome)
   Genes: EHHADH or HSD17B4

16. (arm) (arm_HMR_3073)
   3-oxoeicosanoyl-CoA + CoA => pmet_HMR_3073  (peroxisome)
   Genes: ACAA1 or MYO5B

17. (arm) (arm_HMR_3074)
   O2 + stearoyl-CoA => pmet_HMR_3074  (peroxisome)
   Genes: ACOX3 or ACOX1

18. (No1) (HMR_3075No1)
   (2E)-octadecenoyl-CoA [peroxisome] + H2O [peroxisome] + 1.52877e-07 prot_Q08426 [extracellular] => 3-hydroxyoctadecanoyl-CoA [peroxisome]
   Genes: EHHADH

19. (arm) (arm_HMR_3076)
   3-hydroxyoctadecanoyl-CoA + NAD+ => pmet_HMR_3076  (peroxisome)
   Genes: EHHADH or HSD17B4

20. (arm) (arm_HMR_3077)
   3-oxooctadecanoyl-CoA + CoA => pmet_HMR_3077  (peroxisome)
   Genes: ACAA1 or MYO5B

21. (arm) (arm_HMR_3078)
   O2 + palmitoyl-CoA => pmet_HMR_3078  (peroxisome)
   Genes: ACOX3 or ACOX1

22. (No1) (HMR_3079No1)
   (2E)-hexadecenoyl-CoA [peroxisome] + H2O [peroxisome] + 1.52877e-07 prot_Q08426 [extracellular] => (S)-3-hydroxyhexadecanoyl-CoA [peroxisome]
   Genes: EHHADH

23. (arm) (arm_HMR_3080)
   (S)-3-hydroxyhexadecanoyl-CoA + NAD+ => pmet_HMR_3080  (peroxisome)
   Genes: EHHADH or HSD17B4

24. (arm) (arm_HMR_3081)
   3-oxopalmitoyl-CoA + CoA => pmet_HMR_3081  (peroxisome)
   Genes: ACAA1 or MYO5B

25. (arm) (arm_HMR_3082)
   myristoyl-CoA + O2 => pmet_HMR_3082  (peroxisome)
   Genes: ACOX3 or ACOX1

26. (No1) (HMR_3083No1)
   (2E)-tetradecenoyl-CoA [peroxisome] + H2O [peroxisome] + 1.52877e-07 prot_Q08426 [extracellular] => (S)-3-hydroxytetradecanoyl-CoA [peroxisome]
   Genes: EHHADH

27. (arm) (arm_HMR_3084)
   (S)-3-hydroxytetradecanoyl-CoA + NAD+ => pmet_HMR_3084  (peroxisome)
   Genes: EHHADH or HSD17B4

28. (arm) (arm_HMR_3085)
   3-oxotetradecanoyl-CoA + CoA => pmet_HMR_3085  (peroxisome)
   Genes: ACAA1 or MYO5B

29. (arm) (arm_HMR_3086)
   lauroyl-CoA + O2 => pmet_HMR_3086  (peroxisome)
   Genes: ACOX3 or ACOX1

30. (No1) (HMR_3087No1)
   (2E)-dodecenoyl-CoA [peroxisome] + H2O [peroxisome] + 1.52877e-07 prot_Q08426 [extracellular] => (S)-3-hydroxydodecanoyl-CoA [peroxisome]
   Genes: EHHADH

31. (arm) (arm_HMR_3088)
   (S)-3-hydroxydodecanoyl-CoA + NAD+ => pmet_HMR_3088  (peroxisome)
   Genes: EHHADH or HSD17B4

32. (arm) (arm_HMR_3089)
   3-oxododecanoyl-CoA + CoA => pmet_HMR_3089  (peroxisome)
   Genes: ACAA1 or MYO5B

33. (arm) (arm_HMR_3090)
   decanoyl-CoA + O2 => pmet_HMR_3090  (peroxisome)
   Genes: ACOX3 or ACOX1

34. (No1) (HMR_3091No1)
   (2E)-decenoyl-CoA [peroxisome] + H2O [peroxisome] + 1.52877e-07 prot_Q08426 [extracellular] => (S)-hydroxydecanoyl-CoA [peroxisome]
   Genes: EHHADH

35. (arm) (arm_HMR_3092)
   (S)-hydroxydecanoyl-CoA + NAD+ => pmet_HMR_3092  (peroxisome)
   Genes: EHHADH or HSD17B4

36. (arm) (arm_HMR_3093)
   3-oxodecanoyl-CoA + CoA => pmet_HMR_3093  (peroxisome)
   Genes: ACAA1 or MYO5B

37. (arm) (arm_HMR_3094)
   O2 + octanoyl-CoA => pmet_HMR_3094  (peroxisome)
   Genes: ACOX3 or ACOX1

38. (No1) (HMR_3095No1)
   (2E)-octenoyl-CoA [peroxisome] + H2O [peroxisome] + 1.52877e-07 prot_Q08426 [extracellular] => (S)-hydroxyoctanoyl-CoA [peroxisome]
   Genes: EHHADH

39. (arm) (arm_HMR_3096)
   (S)-hydroxyoctanoyl-CoA + NAD+ => pmet_HMR_3096  (peroxisome)
   Genes: EHHADH or HSD17B4

40. (arm) (arm_HMR_3097)
   3-oxooctanoyl-CoA + CoA => pmet_HMR_3097  (peroxisome)
   Genes: ACAA1 or MYO5B

41. (arm) (arm_HMR_3098)
   hexanoyl-CoA + O2 => pmet_HMR_3098  (peroxisome)
   Genes: ACOX3 or ACOX1

42. (No1) (HMR_3099No1)
   (2E)-hexenoyl-CoA [peroxisome] + H2O [peroxisome] + 1.52877e-07 prot_Q08426 [extracellular] => (S)-hydroxyhexanoyl-CoA [peroxisome]
   Genes: EHHADH

43. (arm) (arm_HMR_3100)
   (S)-hydroxyhexanoyl-CoA + NAD+ => pmet_HMR_3100  (peroxisome)
   Genes: EHHADH or HSD17B4

44. (arm) (arm_HMR_3101)
   3-oxohexanoyl-CoA + CoA => pmet_HMR_3101  (peroxisome)
   Genes: ACAA1 or MYO5B

45. (arm) (arm_HMR_3102)
   butyryl-CoA + O2 => pmet_HMR_3102  (peroxisome)
   Genes: ACOX3 or ACOX1

46. (No1) (HMR_3103No1)
   crotonyl-CoA [peroxisome] + H2O [peroxisome] + 4.90167e-08 prot_Q08426 [extracellular] => (S)-3-hydroxybutyryl-CoA [peroxisome]
   Genes: EHHADH

47. (arm) (arm_HMR_3104)
   (S)-3-hydroxybutyryl-CoA + NAD+ => pmet_HMR_3104  (peroxisome)
   Genes: EHHADH or HSD17B4